limonene degradation IV (anaerobic) in an organism or community that the file does not name
Subsystem of Rectum.out.p_ctg.gfa.seq.fa.len.linear.fa.bin.1271 (ParkinsonLab/ChickenGIT_modeling), a genome-scale metabolic model of an organism or community that the file does not name. It holds 25 reactions and 1 gene.

reaction | equation | compartment | EC | gene rule | PMID
rxn00196_c0: 2,5-dioxopentanoate:NADP+ 5-oxidoreductase | H2O + NADP + 2,5-Dioxopentanoate ⇌ 2 H+ + NADPH + 2-Oxoglutarate | cytosol | 1.2.1.3, 1.1.1.70 | sequence_1_1244311_1241732 | -
rxn00506_c0: Acetaldehyde:NAD+ oxidoreductase | H2O + NAD + Acetaldehyde → 2 H+ + NADH + Acetate | cytosol | 1.2.1.3, 1.1.1.70 | sequence_1_1244311_1241732 | -
rxn00653_c0: 3-aminopropanal:NAD+ oxidoreductase | 2 H+ + NADH + beta-Alanine ⇌ H2O + NAD + 3-Aminopropanal | cytosol | 1.2.1.3, 1.1.1.70 | sequence_1_1244311_1241732 | -
rxn01286_c0: D-Glyceraldehyde:NAD+ oxidoreductase | H2O + NAD + D-Glyceraldehyde → 2 H+ + NADH + Glycerate | cytosol | 1.2.1.3, 1.1.1.70 | sequence_1_1244311_1241732 | -
rxn01459_c0: 4-Aminobutyraldehyde:NAD+ oxidoreductase | H2O + NADP + 4-Aminobutanal → 2 H+ + NADPH + GABA | cytosol | 1.2.1.3, 1.1.1.70 | sequence_1_1244311_1241732 | -
rxn01851_c0: 4-aminobutanal:NAD+ 1-oxidoreductase | H2O + NAD + 4-Aminobutanal → 2 H+ + NADH + GABA | cytosol | 1.2.1.3, 1.1.1.70 | sequence_1_1244311_1241732 | -
rxn01937_c0: Indole-3-acetaldehyde:NAD+ oxidoreductase | H2O + NAD + Indoleacetaldehyde ⇌ 2 H+ + NADH + Indoleacetate | cytosol | 1.2.1.3, 1.1.1.70 | sequence_1_1244311_1241732 | -
rxn02106_c0: 2-Propyn-1-al:NAD+ oxidoreductase | H2O + NAD + 2-Propyn-1-al ⇌ 2 H+ + NADH + Propynoate | cytosol | 1.2.1.3, 1.1.1.70 | sequence_1_1244311_1241732 | -
rxn02122_c0: D-Glucuronolactone:NAD+ oxidoreductase | 2 H2O + NAD + Glucurone → 3 H+ + NADH + D-Glucarate | cytosol | 1.2.1.3, 1.1.1.70 | sequence_1_1244311_1241732 | -
rxn02350_c0: 4-Trimethylammoniobutanal:NAD+ 1-oxidoreductase | H2O + NAD + 4-Trimethylammoniobutanal ⇌ 2 H+ + NADH + gamma-butyrobetaine | cytosol | 1.2.1.3, 1.1.1.70 | sequence_1_1244311_1241732 | -
rxn02364_c0: 3,4-Dihydroxyphenylacetaldehyde:NAD+ oxidoreductase | H2O + NAD + Protocatechuatealdehyde ⇌ 2 H+ + NADH + Homoprotocatechuate | cytosol | 1.2.1.3, 1.1.1.70 | sequence_1_1244311_1241732 | -
rxn02729_c0: (S)-Methylmalonate semialdehyde:NAD+ oxidoreductase | H2O + NAD + 3-Oxo-2-methylpropanoate ⇌ 2 H+ + NADH + Methylmalonate | cytosol | 1.2.1.3, 1.1.1.70 | sequence_1_1244311_1241732 | -
rxn02853_c0: Imidazole acetaldehyde:NAD+ oxidoreductase | H2O + NAD + Imidazole acetaldehyde ⇌ 2 H+ + NADH + 4-Imidazoleacetate | cytosol | 1.2.1.3, 1.1.1.70 | sequence_1_1244311_1241732 | -
rxn03106_c0: 3alpha,7alpha-Dihydroxy-5beta-cholestan-26-al:NAD+ oxidoreductase | H2O + NAD + 3alpha,7alpha-Dihydroxy-5beta-cholestan-26-al ⇌ 2 H+ + NADH + 3alpha,7alpha-Dihydroxy-5beta-cholestanate | cytosol | 1.2.1.3, 1.1.1.70 | sequence_1_1244311_1241732 | -
rxn03335_c0: 3,4-Dihydroxymandelaldehyde:NAD+ oxidoreductase | H2O + NAD + 3,4-Dihydroxymandelaldehyde ⇌ 2 H+ + NADH + Dihydroxymandelic acid | cytosol | 1.2.1.3, 1.1.1.70 | sequence_1_1244311_1241732 | -
rxn03343_c0: 3-Methoxy-4-hydroxyphenylglycolaldehyde:NAD+ oxidoreductase | H2O + NAD + 3-Methoxy-4-hydroxyphenylglycolaldehyde ⇌ 2 H+ + NADH + Vanillylmandelic acid | cytosol | 1.2.1.3, 1.1.1.70 | sequence_1_1244311_1241732 | -
rxn03354_c0: 5-Hydroxyindoleacetaldehyde:NAD+ oxidoreductase | H2O + NAD + 5-Hydroxyindoleacetaldehyde ⇌ 2 H+ + NADH + 5-Hydroxyindoleacetate | cytosol | 1.2.1.3, 1.1.1.70 | sequence_1_1244311_1241732 | -
rxn03423_c0: N4-Acetylaminobutanal:NAD+ oxidoreductase | H2O + NAD + N4-Acetylaminobutanal ⇌ 2 H+ + NADH + 4-Acetamidobutanoate | cytosol | 1.2.1.3, 1.1.1.70 | sequence_1_1244311_1241732 | -
rxn03598_c0: Chloroacetaldehyde:NAD+ oxidoreductase | H2O + NAD + 2-Chloroethanal ⇌ 2 H+ + NADH + Chloroacetic acid | cytosol | 1.2.1.3, 1.1.1.70 | sequence_1_1244311_1241732 | -
rxn04234_c0: Aldehyde:NAD+ oxidoreductase | H2O + NAD + Perillaldehyde ⇌ 2 H+ + NADH + Perillic acid | cytosol | 1.2.1.3, 1.1.1.70 | sequence_1_1244311_1241732 | -
rxn09975_c0: 1-octanal dehydrogenase (NAD+) | H2O + NAD + octanal ⇌ 2 H+ + NADH + octanoate | cytosol | 1.2.1.3, 1.1.1.70 | sequence_1_1244311_1241732 | -
rxn19124_c0: fatty aldehyde dehydrogenase | H2O + NAD + 1-Octanal ⇌ 2 H+ + NADH + octanoate | cytosol | 1.2.1.3, 1.1.1.70 | sequence_1_1244311_1241732 | -
rxn31363_c0: aldehyde dehydrogenase, putative / antiquitin, putative | H2O + Acetaldehyde + NADP → 2 H+ + Acetate + NADPH | cytosol | 1.2.1.3, 1.1.1.70 | sequence_1_1244311_1241732 | -
rxn33160_c0: 3-Butyn-1-al:NAD+ oxidoreductase | H2O + NAD + 3-Butyn-1-al ⇌ 2 H+ + NADH + 3-Butynoate | cytosol | 1.2.1.3, 1.1.1.70 | sequence_1_1244311_1241732 | -
rxn38862_c0: ALDEHYDE DEHYDROGENASE | H2O + NAD + 2-Oxopropanal → 2 H+ + Pyruvate + NADH | cytosol | 1.2.1.3, 1.1.1.70 | sequence_1_1244311_1241732 | -